Mergem of iYO844 translated to bigg (mergem v1.1.0) (felipeg210303/GEMcompare): Purine and Pyrimidine Biosynthesis
Organism: an organism or community that the file does not name
8 reactions and 10 genes.
The model file names no subsystems; reactions are grouped by the subsystem or pathway that their identifiers have in BiGG, VMH, KEGG or MetaCyc, so a group may be only a fragment of its pathway.

1. Phosphoribosylglycinamide formyltransferase 2, EC 2.1.2, 2.1.2.-
   atp + for + gar -> adp + fgam + h + pi  (cytoplasm)
   Genes: BG10924

2. phosphoribosylformylglycinamidine synthase, EC 6.3.5.3
   atp + fgam + gln-L + h2o -> adp + fpram + glu-L + 2 h + pi  (cytoplasm)
   Genes: BG10704 or BG10705 or BG10706

3. phosphoribosylaminoimidazolecarboxamide formyltransferase, EC 2.1.2.3
   10fthf + aicar <-> fprica + thf  (cytoplasm)
   Genes: BG10710

4. IMP cyclohydrolase, EC 2.1.2.3, 3.5.4.10
   fprica -> h2o + imp  (cytoplasm)
   Genes: BG10710

5. IMP dehydrogenase, EC 1.1.1.205
   h2o + imp + nad -> h + nadh + xmp  (cytoplasm)
   Genes: BG10073

6. dihydoorotic acid dehydrogenase, EC 1.3.99.11
   dhor-S + o2 <-> h2o2 + orot  (cytoplasm)
   Genes: BG10718 and BG10717

7. phosphoribosylglycinamide formyltransferase, irreversible, EC 2.1.2.2
   10fthf + gar -> fgam + h + thf  (cytoplasm)
   Genes: BG10709

8. orotidine-5'-phosphate decarboxylase, EC 4.1.1.23
   h + orot5p -> co2 + ump  (cytoplasm)
   Genes: BG10719

Genes: BG10704, BG10705, BG10706, BG10924, BG10710, BG10718, BG10717, BG10709, BG10073, BG10719